Pathway: Carbon metabolism - Bacillus subtilis subsp. spizizenii W23
KEGG pathway bss01200
Organism: Bacillus subtilis subsp. spizizenii W23 (Prokaryotes > Bacteria > Bacilli > Bacillus)
Derived from the reference map by orthology, which does not show that the pathway is active here.
Class: Pathway map

[Pentose phosphate pathway (Pentose phosphate cycle) (module M00004, complete in this genome)]
Step 1: beta-D-Glucose 6-phosphate => D-Glucono-1,5-lactone 6-phosphate. beta-D-Glucose 6-phosphate + NADP+ <=> D-Glucono-1,5-lactone 6-phosphate + NADPH + H+ (R02736, EC 1.1.1.363, 1.1.1.49). Catalysed by glucose-6-phosphate 1-dehydrogenase: zwf (BSUW23_11785). Alternatively: beta-D-Glucose 6-phosphate + NAD+ <=> D-Glucono-1,5-lactone 6-phosphate + NADH + H+ (R10907, EC 1.1.1.363). Catalysed by glucose-6-phosphate 1-dehydrogenase: zwf.
Step 2: D-Glucono-1,5-lactone 6-phosphate => 6-Phospho-D-gluconate. D-Glucono-1,5-lactone 6-phosphate + H2O <=> 6-Phospho-D-gluconate (R02035, EC 3.1.1.31). Catalysed by 6-phosphogluconolactonase: ykgB (BSUW23_06665).
Step 3: 6-Phospho-D-gluconate => D-Ribulose 5-phosphate. 6-Phospho-D-gluconate + NADP+ <=> D-Ribulose 5-phosphate + CO2 + NADPH + H+ (R01528, EC 1.1.1.44). Catalysed by 6-phosphogluconate dehydrogenase: gndA (BSUW23_11790), yqeC (BSUW23_12775), gntZ (BSUW23_19985). Alternatively: 6-Phospho-D-gluconate + NAD+ <=> D-Ribulose 5-phosphate + CO2 + NADH + H+ (R10221, EC 1.1.1.343). Catalysed by 6-phosphogluconate dehydrogenase: gndA, yqeC, gntZ.
Step 4: D-Ribulose 5-phosphate <=> D-Xylulose 5-phosphate (R01529, EC 5.1.3.1). Catalysed by ribulose-phosphate 3-epimerase: rpe (BSUW23_08125).
Step 5: From the product of step 3: D-Ribulose 5-phosphate <=> D-Ribose 5-phosphate. D-Ribose 5-phosphate <=> D-Ribulose 5-phosphate (R01056, EC 5.3.1.6). Catalysed by ribose 5-phosphate isomerase B: ywlF (BSUW23_18220).
Step 6: D-Ribose 5-phosphate + D-Xylulose 5-phosphate <=> Sedoheptulose 7-phosphate + D-Glyceraldehyde 3-phosphate. Sedoheptulose 7-phosphate + D-Glyceraldehyde 3-phosphate <=> D-Ribose 5-phosphate + D-Xylulose 5-phosphate (R01641, EC 2.2.1.1). Catalysed by transketolase: tkt (BSUW23_09195), BSUW23_12925, BSUW23_12930.
Step 7: Sedoheptulose 7-phosphate + D-Glyceraldehyde 3-phosphate <=> D-Erythrose 4-phosphate + D-Fructose 6-phosphate (R08575, EC 2.2.1.2). Catalysed by transaldolase: ywjH (BSUW23_18330).
Step 8: D-Erythrose 4-phosphate + D-Xylulose 5-phosphate <=> D-Fructose 6-phosphate + D-Glyceraldehyde 3-phosphate. D-Fructose 6-phosphate + D-Glyceraldehyde 3-phosphate <=> D-Erythrose 4-phosphate + D-Xylulose 5-phosphate (R01067, EC 2.2.1.1). Catalysed by transketolase: tkt, BSUW23_12925, BSUW23_12930.
Step 9: D-Fructose 6-phosphate <=> alpha-D-Glucose 6-phosphate. alpha-D-Glucose 6-phosphate <=> D-Fructose 6-phosphate (R13199, EC 5.3.1.9). Catalysed by glucose-6-phosphate isomerase: pgi (BSUW23_15255).
Step 10: alpha-D-Glucose 6-phosphate <=> beta-D-Glucose 6-phosphate (R02739, EC 5.3.1.9). Catalysed by glucose-6-phosphate isomerase: pgi.

[Glycolysis (Embden-Meyerhof pathway), glucose => pyruvate (module M00001, complete in this genome)]
Step 1: alpha-D-Glucose => alpha-D-Glucose 6-phosphate. ATP + alpha-D-Glucose <=> ADP + alpha-D-Glucose 6-phosphate (R01786, EC 2.7.1.2). Catalysed by glucokinase: glcK (BSUW23_12315).
Step 2: alpha-D-Glucose 6-phosphate <=> D-Fructose 6-phosphate. Reaction R13199 (pgi), as in step 9 of module M00004.
Step 3: D-Fructose 6-phosphate => D-Fructose 1,6-bisphosphate. ATP + D-Fructose 6-phosphate <=> ADP + D-Fructose 1,6-bisphosphate (R00756, EC 2.7.1.11). Catalysed by 6-phosphofructokinase 1: pfkA (BSUW23_14190).
Step 4: D-Fructose 1,6-bisphosphate <=> Glycerone phosphate + D-Glyceraldehyde 3-phosphate (R01068, EC 4.1.2.13). Catalysed by fructose-bisphosphate aldolase, class II: fbaA (BSUW23_18335).
Step 5: Glycerone phosphate <=> D-Glyceraldehyde 3-phosphate. D-Glyceraldehyde 3-phosphate <=> Glycerone phosphate (R01015, EC 5.3.1.1). Catalysed by triosephosphate isomerase (TIM): tpiA (BSUW23_16660).
Step 6: D-Glyceraldehyde 3-phosphate <=> 3-Phospho-D-glyceroyl phosphate. D-Glyceraldehyde 3-phosphate + Orthophosphate + NAD+ <=> 3-Phospho-D-glyceroyl phosphate + NADH + H+ (R01061, EC 1.2.1.12, 1.2.1.59). Catalysed by glyceraldehyde 3-phosphate dehydrogenase (phosphorylating): gapA (BSUW23_16670); glyceraldehyde-3-phosphate dehydrogenase (NAD(P)+) (phosphorylating): gapB (BSUW23_14105). Alternatively: D-Glyceraldehyde 3-phosphate + Orthophosphate + NADP+ <=> 3-Phospho-D-glyceroyl phosphate + NADPH + H+ (R01063, EC 1.2.1.59). Catalysed by glyceraldehyde-3-phosphate dehydrogenase (NAD(P)+) (phosphorylating): gapB.
Step 7: 3-Phospho-D-glyceroyl phosphate <=> 3-Phospho-D-glycerate. ATP + 3-Phospho-D-glycerate <=> ADP + 3-Phospho-D-glyceroyl phosphate (R01512, EC 2.7.2.3). Catalysed by phosphoglycerate kinase: pgk (BSUW23_16665).
Step 8: 3-Phospho-D-glycerate <=> 2-Phospho-D-glycerate. 2-Phospho-D-glycerate <=> 3-Phospho-D-glycerate (R01518, EC 5.4.2.12). Catalysed by 2,3-bisphosphoglycerate-independent phosphoglycerate mutase: pgm (BSUW23_16655).
Step 9: 2-Phospho-D-glycerate <=> Phosphoenolpyruvate. 2-Phospho-D-glycerate <=> Phosphoenolpyruvate + H2O (R00658, EC 4.2.1.11). Catalysed by enolase 1/2/3: eno (BSUW23_16650).
Step 10: Phosphoenolpyruvate => Pyruvate. ATP + Pyruvate <=> ADP + Phosphoenolpyruvate (R00200, EC 2.7.1.40). Catalysed by pyruvate kinase: pyk (BSUW23_14185).

[Citrate cycle (TCA cycle, Krebs cycle) (module M00009, complete in this genome)]
Step 1: Acetyl-CoA + Oxaloacetate <=> Citrate. Citrate + CoA <=> Acetyl-CoA + H2O + Oxaloacetate (R00351, EC 2.3.3.1, 2.3.3.5). Catalysed by citrate synthase: citA (BSUW23_04765), mmgD (BSUW23_11935), citZ (BSUW23_14165).
Step 2: Citrate => Isocitrate. Citrate <=> cis-Aconitate + H2O (R01325, EC 4.2.1.3). Catalysed by aconitate hydratase: citB (BSUW23_09250). Then: Isocitrate <=> cis-Aconitate + H2O (R01900, EC 4.2.1.3). Catalysed by aconitate hydratase: citB. Alternatively: Citrate <=> Isocitrate (R01324, EC 4.2.1.3). Catalysed by aconitate hydratase: citB.
Step 3: Isocitrate => 2-Oxoglutarate. Isocitrate + NADP+ <=> Oxalosuccinate + NADPH + H+ (R01899, EC 1.1.1.42). Catalysed by isocitrate dehydrogenase: icd (BSUW23_14160). Then: Oxalosuccinate <=> 2-Oxoglutarate + CO2 (R00268, EC 1.1.1.42). Catalysed by isocitrate dehydrogenase: icd. Alternatively: Isocitrate + NADP+ <=> 2-Oxoglutarate + CO2 + NADPH + H+ (R00267, EC 1.1.1.42). Catalysed by isocitrate dehydrogenase: icd.
Step 4: 2-Oxoglutarate + Enzyme N6-(lipoyl)lysine => [Dihydrolipoyllysine-residue succinyltransferase] S-succinyldihydrolipoyllysine. 2-Oxoglutarate + Thiamin diphosphate <=> 3-Carboxy-1-hydroxypropyl-ThPP + CO2 (R00621, EC 1.2.4.2). Catalysed by 2-oxoglutarate dehydrogenase E1 component: odhA (BSUW23_10350). Then: 3-Carboxy-1-hydroxypropyl-ThPP + Enzyme N6-(lipoyl)lysine <=> [Dihydrolipoyllysine-residue succinyltransferase] S-succinyldihydrolipoyllysine + Thiamin diphosphate (R03316, EC 1.2.4.2). Catalysed by 2-oxoglutarate dehydrogenase E1 component: odhA. Alternatively: 2-Oxoglutarate + Enzyme N6-(lipoyl)lysine <=> [Dihydrolipoyllysine-residue succinyltransferase] S-succinyldihydrolipoyllysine + CO2 (R01700, EC 1.2.4.2). Catalysed by 2-oxoglutarate dehydrogenase E1 component: odhA.
Step 5: [Dihydrolipoyllysine-residue succinyltransferase] S-succinyldihydrolipoyllysine => Succinyl-CoA + Enzyme N6-(dihydrolipoyl)lysine. Succinyl-CoA + Enzyme N6-(dihydrolipoyl)lysine <=> CoA + [Dihydrolipoyllysine-residue succinyltransferase] S-succinyldihydrolipoyllysine (R02570, EC 2.3.1.61). Catalysed by 2-oxoglutarate dehydrogenase E2 component (dihydrolipoamide succinyltransferase): odhB (BSUW23_10345).
Step 6: Enzyme N6-(dihydrolipoyl)lysine => Enzyme N6-(lipoyl)lysine. Enzyme N6-(dihydrolipoyl)lysine + NAD+ <=> Enzyme N6-(lipoyl)lysine + NADH + H+ (R07618, EC 1.8.1.4). Catalysed by dihydrolipoyl dehydrogenase: acoL (BSUW23_04105), pdhD (BSUW23_07515), lpdV (BSUW23_11895).
Step 7: Succinyl-CoA <=> Succinate. ATP + Succinate + CoA <=> ADP + Orthophosphate + Succinyl-CoA (R00405, EC 6.2.1.5). Catalysed by succinyl-CoA synthetase alpha subunit: sucD (BSUW23_08290); succinyl-CoA synthetase beta subunit: sucC (BSUW23_08285).
Step 8: Succinate <=> Fumarate. Quinone + Succinate <=> Hydroquinone + Fumarate (R02164, EC 1.3.5.1). Catalysed by succinate dehydrogenase flavoprotein subunit: sdhA (BSUW23_13795); succinate dehydrogenase iron-sulfur subunit: sdhB (BSUW23_13790); succinate dehydrogenase cytochrome b subunit: sdhC (BSUW23_13800).
Step 9: Fumarate <=> (S)-Malate. (S)-Malate <=> Fumarate + H2O (R01082, EC 4.2.1.2). Catalysed by fumarate hydratase, class II: BSUW23_12805, fumC (BSUW23_16165).
Step 10: (S)-Malate <=> Oxaloacetate. (S)-Malate + NAD+ <=> Oxaloacetate + NADH + H+ (R00342, EC 1.1.1.37). Catalysed by malate dehydrogenase: mdh (BSUW23_14155).

[Methylcitrate cycle (module M00982, complete in this genome)]
Step 1: Oxaloacetate + Propanoyl-CoA <=> 2-Methylcitrate. 2-Methylcitrate + CoA <=> Propanoyl-CoA + Oxaloacetate + H2O (R00931, EC 2.3.3.5). Catalysed by 2-methylcitrate synthase: citZ.
Step 2: 2-Methylcitrate => 2-Methyl-trans-aconitate. Reaction R11263. No gene is listed for this step.
Step 3: 2-Methyl-trans-aconitate => (Z)-But-2-ene-1,2,3-tricarboxylate. Reaction R11264. No gene is listed for this step.
Alternative to steps 2-3: 2-Methylcitrate => (Z)-But-2-ene-1,2,3-tricarboxylate. 2-Methylcitrate <=> (Z)-But-2-ene-1,2,3-tricarboxylate + H2O (R04424, EC 4.2.1.79). Catalysed by 2-methylcitrate dehydratase: prpD (BSUW23_11930).
Step 4: (Z)-But-2-ene-1,2,3-tricarboxylate <=> (2S,3R)-3-Hydroxybutane-1,2,3-tricarboxylate. (2S,3R)-3-Hydroxybutane-1,2,3-tricarboxylate <=> (Z)-But-2-ene-1,2,3-tricarboxylate + H2O (R04425, EC 4.2.1.99). Catalysed by aconitate hydratase A / 2-methylisocitrate dehydratase: citB.
Step 5: (2S,3R)-3-Hydroxybutane-1,2,3-tricarboxylate <=> Succinate. (2S,3R)-3-Hydroxybutane-1,2,3-tricarboxylate <=> Pyruvate + Succinate (R00409, EC 4.1.3.30). Catalysed by methylisocitrate lyase: prpB (BSUW23_11925).
Step 6: Succinate <=> Fumarate. Reaction R02164 (sdhA, sdhB, sdhC), as in step 8 of module M00009.
Step 7: Fumarate <=> (S)-Malate. Reaction R01082 (BSUW23_12805, fumC), as in step 9 of module M00009.
Step 8: (S)-Malate <=> Oxaloacetate. Reaction R00342 (mdh), as in step 10 of module M00009.

[Formaldehyde assimilation, ribulose monophosphate pathway (module M00345, complete in this genome)]
Step 1: D-Ribulose 5-phosphate + Formaldehyde <=> D-arabino-Hex-3-ulose 6-phosphate (R05338, EC 4.1.2.43). Catalysed by 3-hexulose-6-phosphate synthase: hxlA (BSUW23_01790).
Step 2: D-arabino-Hex-3-ulose 6-phosphate <=> D-Fructose 6-phosphate (R05339, EC 5.3.1.27). Catalysed by 6-phospho-3-hexuloisomerase: hxlB (BSUW23_01785).
Step 3: D-Fructose 6-phosphate => D-Fructose 1,6-bisphosphate. Reaction R00756 (pfkA), as in step 3 of module M00001.
Step 4: D-Fructose 1,6-bisphosphate <=> D-Glyceraldehyde 3-phosphate. Reaction R01068 (fbaA), as in step 4 of module M00001.

[Glycine cleavage system (module M00621, complete in this genome)]
Step 1: Glycine + Lipoylprotein <=> [Protein]-S8-aminomethyldihydrolipoyllysine + CO2 (R03425, EC 1.4.4.2). Catalysed by glycine cleavage system P protein (glycine dehydrogenase) subunit 1: gcvPA (BSUW23_12160); glycine cleavage system P protein (glycine dehydrogenase) subunit 2: gcvPB (BSUW23_12155).
Step 2: [Protein]-S8-aminomethyldihydrolipoyllysine + Tetrahydrofolate <=> Dihydrolipoylprotein + 5,10-Methylenetetrahydrofolate + Ammonia (R04125, EC 2.1.2.10). Catalysed by glycine cleavage system T protein (aminomethyltransferase): gcvT (BSUW23_12165).
Step 3: Dihydrolipoylprotein => Lipoylprotein. Dihydrolipoylprotein + NAD+ <=> Lipoylprotein + NADH + H+ (R03815, EC 1.8.1.4). Catalysed by dihydrolipoyl dehydrogenase: acoL, pdhD, lpdV.
Step 4: From the substrate of step 2: Glycine + Tetrahydrofolate => Ammonia + 5,10-Methylenetetrahydrofolate. Glycine + Tetrahydrofolate + NAD+ <=> 5,10-Methylenetetrahydrofolate + Ammonia + CO2 + NADH + H+ (R01221, EC 1.4.1.27). Catalysed by glycine cleavage system P protein (glycine dehydrogenase) subunit 1: gcvPA; glycine cleavage system P protein (glycine dehydrogenase) subunit 2: gcvPB; dihydrolipoyl dehydrogenase: acoL, pdhD, lpdV; glycine cleavage system T protein (aminomethyltransferase): gcvT; glycine cleavage system H protein: BSUW23_16040.

[Serine biosynthesis, glycerate-3P => serine (module M00020, complete in this genome)]
Step 1: 3-Phospho-D-glycerate => 3-Phosphonooxypyruvate. 3-Phospho-D-glycerate + NAD+ <=> 3-Phosphonooxypyruvate + NADH + H+ (R01513, EC 1.1.1.95). Catalysed by D-3-phosphoglycerate dehydrogenase / 2-oxoglutarate reductase: yoaD (BSUW23_09900), serA (BSUW23_11330).
Step 2: 3-Phosphonooxypyruvate => O-Phospho-L-serine. O-Phospho-L-serine + 2-Oxoglutarate <=> 3-Phosphonooxypyruvate + L-Glutamate (R04173, EC 2.6.1.52). Catalysed by phosphoserine aminotransferase: serC (BSUW23_05070).
Step 3: O-Phospho-L-serine => L-Serine. O-Phospho-L-serine + H2O <=> L-Serine + Orthophosphate (R00582, EC 3.1.3.3). Catalysed by phosphoserine phosphatase: ysaA (BSUW23_14065).

[Cysteine biosynthesis, serine => cysteine (module M00021, complete in this genome)]
Step 1: L-Serine => O-Acetyl-L-serine. L-Serine + Acetyl-CoA <=> O-Acetyl-L-serine + CoA (R00586, EC 2.3.1.30). Catalysed by serine O-acetyltransferase: cysE (BSUW23_00475).
Step 2: O-Acetyl-L-serine + Hydrogen sulfide => L-Cysteine. O-Acetyl-L-serine + Hydrogen sulfide <=> L-Cysteine + Acetate (R00897, EC 2.5.1.47). Catalysed by cysteine synthase: cysK (BSUW23_00375), ytkP (BSUW23_14525).

[Phosphate acetyltransferase-acetate kinase pathway, acetyl-CoA => acetate (module M00579, complete in this genome)]
Step 1: Acetyl-CoA <=> Acetyl phosphate. Acetyl-CoA + Orthophosphate <=> CoA + Acetyl phosphate (R00230, EC 2.3.1.8). Catalysed by phosphate acetyltransferase: eutD (BSUW23_18600).
Step 2: Acetyl phosphate <=> Acetate. ATP + Acetate <=> ADP + Acetyl phosphate (R00315, EC 2.7.2.1). Catalysed by acetate kinase: ackA (BSUW23_14275).

[Reductive pentose phosphate cycle (Calvin cycle) (module M00165, partly present)]
Step 1: CO2 + D-Ribulose 1,5-bisphosphate => 3-Phospho-D-glycerate. Reaction R00024. No gene is listed for this step.
Step 2: 3-Phospho-D-glycerate <=> 3-Phospho-D-glyceroyl phosphate. Reaction R01512 (pgk), as in step 7 of module M00001.
Step 3: 3-Phospho-D-glyceroyl phosphate <=> D-Glyceraldehyde 3-phosphate. Reaction R01061 (gapA, gapB), as in step 6 of module M00001. Alternatively: Reaction R01063 (gapB), as in step 6 of module M00001.
Step 4: D-Glyceraldehyde 3-phosphate <=> Glycerone phosphate. Reaction R01015 (tpiA), as in step 5 of module M00001.
Step 5: D-Glyceraldehyde 3-phosphate + Glycerone phosphate <=> D-Fructose 1,6-bisphosphate. Reaction R01068 (fbaA), as in step 4 of module M00001.
Step 6: D-Fructose 1,6-bisphosphate => D-Fructose 6-phosphate. D-Fructose 1,6-bisphosphate + H2O <=> D-Fructose 6-phosphate + Orthophosphate (R00762, EC 3.1.3.11). Catalysed by fructose-1,6-bisphosphatase II: ywjI (BSUW23_18315).
Step 7: D-Fructose 6-phosphate + D-Glyceraldehyde 3-phosphate <=> D-Erythrose 4-phosphate + D-Xylulose 5-phosphate. Reaction R01067 (tkt, BSUW23_12925, BSUW23_12930), as in step 8 of module M00004.
Step 8: D-Erythrose 4-phosphate + Glycerone phosphate => Sedoheptulose 1,7-bisphosphate. Sedoheptulose 1,7-bisphosphate <=> Glycerone phosphate + D-Erythrose 4-phosphate (R01829, EC 4.1.2.13). Catalysed by fructose-bisphosphate aldolase, class II: fbaA.
Step 9: From the product of step 7: D-Erythrose 4-phosphate + D-Fructose 6-phosphate <=> Sedoheptulose 7-phosphate + D-Glyceraldehyde 3-phosphate. Reaction R08575 (ywjH), as in step 7 of module M00004.
Step 10: From the product of step 8: Sedoheptulose 1,7-bisphosphate => Sedoheptulose 7-phosphate. Reaction R01845. No gene is listed for this step.
Step 11: Sedoheptulose 7-phosphate + D-Glyceraldehyde 3-phosphate <=> D-Ribose 5-phosphate + D-Xylulose 5-phosphate. Reaction R01641 (tkt, BSUW23_12925, BSUW23_12930), as in step 6 of module M00004.
Step 12: D-Ribose 5-phosphate <=> D-Ribulose 5-phosphate. Reaction R01056 (ywlF), as in step 5 of module M00004.
Step 13: From the product of step 11: D-Xylulose 5-phosphate <=> D-Ribulose 5-phosphate. Reaction R01529 (rpe), as in step 4 of module M00004.
Step 14: D-Ribulose 5-phosphate => D-Ribulose 1,5-bisphosphate. Reaction R01523. No gene is listed for this step.

[Semi-phosphorylative Entner-Doudoroff pathway, gluconate => glycerate-3P (module M00308, partly present)]
Step 1: D-Gluconic acid => 2-Dehydro-3-deoxy-D-gluconate. Reaction R01538. No gene is listed for this step.
Step 2: 2-Dehydro-3-deoxy-D-gluconate => 2-Dehydro-3-deoxy-6-phospho-D-gluconate. ATP + 2-Dehydro-3-deoxy-D-gluconate <=> ADP + 2-Dehydro-3-deoxy-6-phospho-D-gluconate (R01541, EC 2.7.1.45). Catalysed by 2-dehydro-3-deoxygluconokinase: kdgK (BSUW23_10830).
Step 3: 2-Dehydro-3-deoxy-6-phospho-D-gluconate <=> D-Glyceraldehyde 3-phosphate + Pyruvate (R05605, EC 4.1.2.14). Catalysed by 2-dehydro-3-deoxyphosphogluconate aldolase / (4S)-4-hydroxy-2-oxoglutarate aldolase: kdgA (BSUW23_10825).
Step 4: D-Glyceraldehyde 3-phosphate <=> 3-Phospho-D-glyceroyl phosphate. Reaction R01061 (gapA, gapB), as in step 6 of module M00001. Alternatively: Reaction R01063 (gapB), as in step 6 of module M00001.
Step 5: 3-Phospho-D-glyceroyl phosphate <=> 3-Phospho-D-glycerate. Reaction R01512 (pgk), as in step 7 of module M00001.

[Further reactions]
Acetyl-CoA => Malonyl-CoA. ATP + Acetyl-CoA + HCO3- <=> ADP + Orthophosphate + Malonyl-CoA (R00742, EC 6.4.1.2). Catalysed by acetyl-CoA carboxylase, biotin carboxylase subunit: yngH (BSUW23_09405), accC (BSUW23_12050); acetyl-CoA carboxylase carboxyl transferase subunit alpha: accA (BSUW23_14195); acetyl-CoA carboxylase carboxyl transferase subunit beta: accD (BSUW23_14200); acetyl-CoA carboxylase biotin carboxyl carrier protein: yngHB (BSUW23_09400), accB (BSUW23_12055).
Propanoyl-CoA => (S)-Methylmalonyl-CoA. ATP + Propanoyl-CoA + HCO3- <=> ADP + Orthophosphate + (S)-Methylmalonyl-CoA (R01859, EC 6.4.1.3). Catalysed by propionyl-CoA carboxylase beta subunit: yqjD (BSUW23_11820).
(S)-Methylmalonyl-CoA => (R)-Methylmalonyl-CoA. (R)-Methylmalonyl-CoA <=> (S)-Methylmalonyl-CoA (R02765, EC 5.1.99.1). Catalysed by methylmalonyl-CoA/ethylmalonyl-CoA epimerase: yqjC (BSUW23_11825).
Crotonoyl-CoA <=> (S)-3-Hydroxybutanoyl-CoA. (S)-3-Hydroxybutanoyl-CoA <=> Crotonoyl-CoA + H2O (R03026, EC 4.2.1.150). Catalysed by short-chain-enoyl-CoA hydratase: yngF (BSUW23_09390).
(S)-3-Hydroxybutanoyl-CoA <=> Acetoacetyl-CoA. (S)-3-Hydroxybutanoyl-CoA + NAD+ <=> Acetoacetyl-CoA + NADH + H+ (R01975, EC 1.1.1.35). Catalysed by 3-hydroxyacyl-CoA dehydrogenase: fadN (BSUW23_16060).
Acetoacetyl-CoA <=> Acetyl-CoA. 2 Acetyl-CoA <=> CoA + Acetoacetyl-CoA (R00238, EC 2.3.1.9). Catalysed by acetyl-CoA C-acetyltransferase: yhfS (BSUW23_05240), mmgA (BSUW23_11950).
(2S)-Ethylmalonyl-CoA <=> (2R)-Ethylmalonyl-CoA (R09979, EC 5.1.99.1). Catalysed by methylmalonyl-CoA/ethylmalonyl-CoA epimerase: yqjC.
Pyruvate => Oxaloacetate. ATP + Pyruvate + HCO3- <=> ADP + Orthophosphate + Oxaloacetate (R00344, EC 6.4.1.1). Catalysed by pyruvate carboxylase: pycA (BSUW23_07650).
Hydrogen peroxide => Oxygen. 2 Hydrogen peroxide <=> Oxygen + 2 H2O (R00009, EC 1.11.1.6). Catalysed by catalase: katA (BSUW23_04445), katX (BSUW23_19155), katE (BSUW23_19370).
Glycine => L-Serine. 5,10-Methylenetetrahydrofolate + Glycine + H2O <=> Tetrahydrofolate + L-Serine (R00945, EC 2.1.2.1). Catalysed by glycine hydroxymethyltransferase: glyA (BSUW23_18210).
(S)-Malate <=> Pyruvate. (S)-Malate + NAD+ <=> Pyruvate + CO2 + NADH + H+ (R00214, EC 1.1.1.38). Catalysed by malate dehydrogenase (oxaloacetate-decarboxylating): mleA (BSUW23_11570), ytsJ (BSUW23_14205), malS (BSUW23_14480), maeA (BSUW23_18290).
Acetate => Acetyl-CoA. ATP + Acetate + CoA <=> AMP + Diphosphate + Acetyl-CoA (R00235, EC 6.2.1.1). Catalysed by acetyl-CoA synthetase: ytjI (BSUW23_14320), acsA (BSUW23_14385).
10-Formyltetrahydrofolate => 5,10-Methenyltetrahydrofolate. 5,10-Methenyltetrahydrofolate + H2O <=> 10-Formyltetrahydrofolate + H+ (R01655, EC 3.5.4.9). Catalysed by methylenetetrahydrofolate dehydrogenase (NADP+) / methenyltetrahydrofolate cyclohydrolase: folD (BSUW23_12035).
5,10-Methenyltetrahydrofolate => 5,10-Methylenetetrahydrofolate. 5,10-Methylenetetrahydrofolate + NADP+ <=> 5,10-Methenyltetrahydrofolate + NADPH (R01220, EC 1.5.1.5). Catalysed by methylenetetrahydrofolate dehydrogenase (NADP+) / methenyltetrahydrofolate cyclohydrolase: folD.
Propanoyl-CoA => Propenoyl-CoA. Electron-transferring flavoprotein + Propanoyl-CoA <=> Reduced electron-transferring flavoprotein + Propenoyl-CoA (R04432, EC 1.3.8.1). Catalysed by butyryl-CoA dehydrogenase: acdA (BSUW23_18360).
3-Oxopropanoate => Acetyl-CoA. 3-Oxopropanoate + CoA + NAD+ <=> Acetyl-CoA + CO2 + NADH + H+ (R00705, EC 1.2.1.18, 1.2.1.27). Catalysed by malonate-semialdehyde dehydrogenase (acetylating) / methylmalonate-semialdehyde dehydrogenase: mmsA (BSUW23_19840).
3-Oxopropanoate => Acetyl-CoA. 3-Oxopropanoate + CoA + NADP+ <=> Acetyl-CoA + CO2 + NADPH + H+ (R00706, EC 1.2.1.18). Catalysed by malonate-semialdehyde dehydrogenase (acetylating) / methylmalonate-semialdehyde dehydrogenase: mmsA.
Oxaloacetate => Phosphoenolpyruvate. ATP + Oxaloacetate <=> ADP + Phosphoenolpyruvate + CO2 (R00341, EC 4.1.1.49). Catalysed by phosphoenolpyruvate carboxykinase (ATP): pckA (BSUW23_14820).
D-Ribose 5-phosphate <=> 5-Phospho-alpha-D-ribose 1-diphosphate. ATP + D-Ribose 5-phosphate <=> AMP + 5-Phospho-alpha-D-ribose 1-diphosphate (R01049, EC 2.7.6.1). Catalysed by ribose-phosphate pyrophosphokinase: prs (BSUW23_00265).
Pyruvate => Acetyl-CoA. Pyruvate + CoA + NAD+ <=> Acetyl-CoA + CO2 + NADH + H+ (R00209, EC 1.2.1.104). Catalysed by pyruvate dehydrogenase E1 component subunit alpha: pdhA (BSUW23_07500); pyruvate dehydrogenase E1 component subunit beta: pdhB (BSUW23_07505); dihydrolipoyl dehydrogenase: acoL, pdhD, lpdV; pyruvate dehydrogenase E2 component (dihydrolipoyllysine-residue acetyltransferase): acoC (BSUW23_04100), pdhC (BSUW23_07510).
Butanoyl-CoA => Crotonoyl-CoA. Butanoyl-CoA + FAD <=> FADH2 + Crotonoyl-CoA (R01175, EC 1.3.8.1). Catalysed by butyryl-CoA dehydrogenase: acdA.
(S)-3-Hydroxybutanoyl-CoA <=> Acetoacetyl-CoA. (S)-3-Hydroxybutanoyl-CoA + NADP+ <=> Acetoacetyl-CoA + NADPH + H+ (R01976, EC 1.1.1.157). Catalysed by 3-hydroxybutyryl-CoA dehydrogenase: mmgB (BSUW23_11945).
2-Oxoglutarate => Succinyl-CoA. 2-Oxoglutarate + CoA + NAD+ <=> Succinyl-CoA + CO2 + NADH + H+ (R08549, EC 1.2.1.105). Catalysed by 2-oxoglutarate dehydrogenase E1 component: odhA; dihydrolipoyl dehydrogenase: acoL, pdhD, lpdV; 2-oxoglutarate dehydrogenase E2 component (dihydrolipoamide succinyltransferase): odhB.
alpha-D-Glucose 6-phosphate <=> beta-D-Fructose 6-phosphate (R02740, EC 5.3.1.9). Catalysed by glucose-6-phosphate isomerase: pgi.
L-Serine => Ammonia + Pyruvate. L-Serine <=> Pyruvate + Ammonia (R00220, EC 4.3.1.17, 4.3.1.19). Catalysed by L-serine dehydratase: sdaAB (BSUW23_08155), sdaAA (BSUW23_08160); threonine dehydratase: ilvA (BSUW23_10650).
Formate => CO2. Formate + NAD+ <=> H+ + CO2 + NADH (R00519, EC 1.17.1.9). Catalysed by formate dehydrogenase major subunit: yjgC (BSUW23_06185), yrhE (BSUW23_13165).
D-Gluconic acid => 6-Phospho-D-gluconate. ATP + D-Gluconic acid <=> ADP + 6-Phospho-D-gluconate (R01737, EC 2.7.1.12). Catalysed by gluconokinase: gntK (BSUW23_19975).
Formaldehyde => Formate. S-(Hydroxymethyl)glutathione + NAD+ <=> S-Formylglutathione + NADH + H+ (R06983, EC 1.1.1.284). Catalysed by S-(hydroxymethyl)glutathione dehydrogenase / alcohol dehydrogenase: adhB (BSUW23_12995).
Links beta-D-Glucose and D-Glucono-1,5-lactone. beta-D-Glucose + NAD+ <=> D-Glucono-1,5-lactone + NADH + H+ (R01520, EC 1.1.1.47). Catalysed by glucose 1-dehydrogenase: ycdF (BSUW23_01450), gdh (BSUW23_02030).
Links beta-D-Glucose and D-Glucono-1,5-lactone. beta-D-Glucose + NADP+ <=> D-Glucono-1,5-lactone + NADPH + H+ (R01521, EC 1.1.1.47). Catalysed by glucose 1-dehydrogenase: ycdF, gdh.

[Modules complete in this genome]
Serine biosynthesis, glycerate-3P => serine (M00020)
Cysteine biosynthesis, serine => cysteine (M00021)
Formaldehyde assimilation, ribulose monophosphate pathway (M00345)
Citrate cycle, first carbon oxidation, oxaloacetate => 2-oxoglutarate (M00010)
Citrate cycle, second carbon oxidation, 2-oxoglutarate => oxaloacetate (M00011)
Glycolysis, core module involving three-carbon compounds (M00002)
Pentose phosphate pathway (Pentose phosphate cycle) (M00004)
PRPP biosynthesis, ribose-5P => PRPP (M00005)
Pentose phosphate pathway, oxidative phase, glucose-6P => ribulose-5P (M00006)
Glycolysis (Embden-Meyerhof pathway), glucose => pyruvate (M00001)
Pentose phosphate pathway, non-oxidative phase, fructose-6P => ribose-5P (M00007)
Citrate cycle (TCA cycle, Krebs cycle) (M00009)
Glycine cleavage system (M00621)
Phosphate acetyltransferase-acetate kinase pathway, acetyl-CoA => acetate (M00579)
Pyruvate oxidation, pyruvate => acetyl-CoA (M00307)
Methylcitrate cycle (M00982)
